Pyruvate metabolism in Methylococcus capsulatus str. Bath
Subsystem of Methylococcus capsulatus str. Bath (ModelSEED/ProjectNotebooks), a genome-scale metabolic model of Methylococcus capsulatus str. Bath. It holds 6 reactions and 8 genes.
The model file names no subsystems; reactions are grouped by the subsystem or pathway that their identifiers have in BiGG, VMH, KEGG or MetaCyc, so a group may be only a fragment of its pathway.

1. (R)-S-Lactoylglutathione methylglyoxal-lyase (isomerizing), EC 4.4.1.5
   (R)-S-Lactoylglutathione <-> 2-Oxopropanal + GSH  (cytosol)
   Genes: peg_1270

2. (S)-Malate:NADP+ oxidoreductase(oxaloacetate-decarboxylating), EC 1.1.1.38, 1.1.1.39
   NAD + L-Malate -> NADH + Pyruvate + CO2  (cytosol)
   Genes: peg_1584

3. ATP:pyruvate,orthophosphate phosphotransferase, EC 2.7.9.1
   ATP + H+ + Pyruvate + Phosphate <-> Phosphoenolpyruvate + AMP + PPi  (cytosol)
   Genes: peg_2867

4. Oxaloacetate carboxy-lyase, EC 1.1.1.38, 1.1.1.40, 4.1.1.112
   H+ + Oxaloacetate -> Pyruvate + CO2  (cytosol)
   Genes: peg_2416 and peg_2418 and peg_2417

5. S-(2-Hydroxyacyl)glutathione hydrolase, EC 3.1.2.6
   (R)-S-Lactoylglutathione + H2O -> H+ + GSH + D-Lactate  (cytosol)
   Genes: peg_713

6. Acetyl phosphate phosphohydrolase, EC 3.6.1.7
   H2O + Acetylphosphate -> Acetate + 2 H+ + Phosphate  (cytosol)
   Genes: peg_1382

Genes: peg_1270, peg_2867, peg_1584, peg_2416, peg_2418, peg_2417, peg_713, peg_1382